Phenylalanine, tyrosine and tryptophan biosynthesis in Petrotoga mobilis (strain DSM 10674 / SJ95)
Subsystem of Path2Models BMID000000141646, a genome-scale metabolic model of Petrotoga mobilis (strain DSM 10674 / SJ95). It holds 29 reactions and 35 genes.
The model assigns no subsystems; reactions are grouped by the KEGG pathway of their KEGG reaction, so a group may be only a fragment of its pathway. Arrows are two-way because the pipeline did not curate directions.

1. L-serine hydro-lyase [adding 1-C-(indol-3-yl)glycerol 3-phosphate; L-tryptophan and glyceraldehyde-3-phosphate-forming] (MNXR5139_i), EC 4.2.1.20
   H2O + D-glyceraldehyde 3-phosphate + L-tryptophan zwitterion <=> L-serine + (1S,2R)-1-C-(indol-3-yl)glycerol 3-phosphate(2-)  (intracellular)
   Genes: Pmob_1207 or Pmob_1208 or MetaCyc_GH51_1242_MONOMER or MetaCyc_GH51_1241_MONOMER

2. (1S,2R)-1-C-(indol-3-yl)glycerol 3-phosphate D-glyceraldehyde-3-phosphate-lyase (MNXR5141_i), EC 4.1.2.8, 4.2.1.20
   indole + D-glyceraldehyde 3-phosphate <=> (1S,2R)-1-C-(indol-3-yl)glycerol 3-phosphate(2-)  (intracellular)
   Genes: Pmob_1207 or MetaCyc_GH51_1242_MONOMER or MetaCyc_GH51_1241_MONOMER

3. 1-(2-Carboxyphenylamino)-1-deoxy-D-ribulose-5-phosphate carboxy-lyase(cyclizing) (MNXR3091_i), EC 4.1.1.48
   H(+) + 1-(2-carboxylatophenylamino)-1-deoxy-D-ribulose 5-phosphate(3-) <=> CO(2) + H2O + (1S,2R)-1-C-(indol-3-yl)glycerol 3-phosphate(2-)  (intracellular)
   Genes: Pmob_1210 or MetaCyc_GH51_1244_MONOMER

4. prephenate hydro-lyase (decarboxylating; phenylpyruvate-forming) (MNXR4404_i), EC 1.3.1.12, 4.2.1.51, 4.2.1.91
   H(+) + prephenate <=> CO(2) + H2O + keto-phenylpyruvate  (intracellular)
   Genes: Pmob_1594 or MetaCyc_GH51_1636_MONOMER

5. L-arogenate hydro-lyase (decarboxylating; L-phenylalanine-forming) (MNXR8552_i), EC 4.2.1.51, 4.2.1.91
   H(+) + L-arogenate(1-) <=> CO(2) + H2O + L-phenylalanine  (intracellular)
   Genes: Pmob_1594

6. Prephenate:NAD+ oxidoreductase(decarboxylating) (MNXR4402_i), EC 1.3.1.12, 1.3.1.43, 1.3.1.52
   prephenate + NAD(+) <=> NADH(2-) + CO(2) + 3-(4-hydroxyphenyl)pyruvate  (intracellular)
   Genes: Pmob_1203

7. L-tyrosine:2-oxoglutarate aminotransferase (MNXR32524_i), EC 2.6.1.1, 2.6.1.5, 2.6.1.57, 2.6.1.9
   2-oxoglutarate + L-tyrosine zwitterion <=> 3-(4-hydroxyphenyl)pyruvate + L-glutamate  (intracellular)
   Genes: Pmob_0313 or Pmob_1817 or Pmob_1023

8. Prephenate:NADP+ oxidoreductase(decarboxylating) (MNXR4403_i), EC 1.3.1.13, 1.3.1.43
   CO(2) + 3-(4-hydroxyphenyl)pyruvate + NADPH <=> NADP(+) + prephenate  (intracellular)
   Genes: Pmob_1203

9. Shikimate:NADP+ 3-oxidoreductase (MNXR55917_i), EC 1.1.1.25, 1.1.1.282
   H(+) + NADPH + 3-Dehydroshikimate <=> NADP(+) + shikimate  (intracellular)
   Genes: Pmob_1201 or MetaCyc_GH51_1235_MONOMER

10. ATP:shikimate 3-phosphotransferase (MNXR4842_i), EC 2.7.1.71
   H(+) + 3-phosphoshikimate + ADP <=> ATP + shikimate  (intracellular)
   Genes: Pmob_1199 or MetaCyc_GH51_1233_MONOMER

11. Shikimate:pyrroloquinoline-quinone 3-oxidoreductase (MNXR59365_i), EC 1.1.5.8, 1.1.99.25
   3-Dehydroshikimate + pyrroloquinoline quinol(3-) <=> pyrroloquinoline quinone + shikimate  (intracellular)
   Genes: Pmob_1201

12. shikimate:NAD+ 3-oxidoreductase (MNXR56274_i), EC 1.1.1.-, 1.1.1.25, 1.1.1.282
   H(+) + NADH(2-) + 3-Dehydroshikimate <=> shikimate + NAD(+)  (intracellular)
   Genes: Pmob_1201

13. L-phenylalanine:NAD+ oxidoreductase (deaminating) (MNXR7121_i), EC 1.4.1.20, 1.4.1.9
   H2O + NAD(+) + L-phenylalanine <=> H(+) + NADH(2-) + NH4(+) + keto-phenylpyruvate  (intracellular)
   Genes: Pmob_0313 or Pmob_1023 or Pmob_1817

14. chorismate pyruvate-lyase (amino-accepting; anthranilate-forming) (MNXR729_i), EC 4.1.3.27
   H(+) + anthranilate + H2O + pyruvate <=> NH4(+) + chorismate(2-)  (intracellular)
   Genes: Pmob_1212 or Pmob_1213

15. 5-O-(1-Carboxyvinyl)-3-phosphoshikimate phosphate-lyase (chorismate-forming) (MNXR1160_i), EC 4.2.3.5
   chorismate(2-) + phosphate <=> 5-O-(1-carboxylatovinyl)-3-phosphonatoshikimate  (intracellular)
   Genes: Pmob_1200 or MetaCyc_GH51_1234_MONOMER

16. Phosphoenolpyruvate:3-phosphoshikimate 5-O-(1-carboxyvinyl)-transferase (MNXR4464_i), EC 2.5.1.19
   3-phosphoshikimate + phosphoenolpyruvate <=> 5-O-(1-carboxylatovinyl)-3-phosphonatoshikimate + phosphate  (intracellular)
   Genes: Pmob_1202 or MetaCyc_GH51_1236_MONOMER

17. Chorismate pyruvate-lyase (amino-accepting) (MNXR32743_i), EC 4.1.3.27
   H(+) + anthranilate + pyruvate + L-glutamate <=> chorismate(2-) + L-glutamine zwitterion  (intracellular)
   Genes: Pmob_1212 or Pmob_1213 or MetaCyc_GH51_1246_MONOMER or MetaCyc_GH51_1247_MONOMER

18. Chorismate pyruvatemutase (MNXR1159_i), EC 5.4.99.5
   chorismate(2-) <=> prephenate  (intracellular)
   Genes: Pmob_0254 or MetaCyc_GH51_257_MONOMER

19. L-Phenylalanine:oxygen oxidoreductase (deaminating) (MNXR10200_i), EC 1.4.3.2
   H2O + dioxygen + L-phenylalanine <=> NH4(+) + keto-phenylpyruvate + hydrogen peroxide  (intracellular)
   Genes: Pmob_0313 or Pmob_1023 or Pmob_1817

20. L-Tyrosine:oxygen oxidoreductase (deaminating) (MNXR14134_i), EC 1.4.3.2
   H(+) + H2O + dioxygen + L-tyrosine zwitterion <=> H(+) + NH4(+) + 3-(4-hydroxyphenyl)pyruvate + hydrogen peroxide  (intracellular)
   Genes: Pmob_0313 or Pmob_1023 or Pmob_1817

21. L-tyrosine:pyruvate aminotransferase (MNXR18726_i), EC 2.6.1.58
   pyruvate + L-tyrosine zwitterion <=> 3-(4-hydroxyphenyl)pyruvate + L-alanine zwitterion  (intracellular)
   Genes: Pmob_0313 or Pmob_1023 or Pmob_1817

22. L-phenylalanine:pyruvate aminotransferase (MNXR8072_i), EC 2.6.1.58
   pyruvate + L-phenylalanine <=> keto-phenylpyruvate + L-alanine zwitterion  (intracellular)
   Genes: Pmob_0313 or Pmob_1023 or Pmob_1817

23. L-Phenylalanine:2-oxoglutarate aminotransferase (MNXR32168_i), EC 2.6.1.1, 2.6.1.24, 2.6.1.42, 2.6.1.5, 2.6.1.57, 2.6.1.58, 2.6.1.60, 2.6.1.7, 2.6.1.9
   2-oxoglutarate + L-phenylalanine <=> keto-phenylpyruvate + L-glutamate  (intracellular)
   Genes: Pmob_1023 or Pmob_0313 or Pmob_1817 or MetaCyc_GH51_318_MONOMER

24. L-serine hydro-lyase (adding indole; L-tryptophan-forming) (MNXR5140_i), EC 4.2.1.122, 4.2.1.20
   H2O + L-tryptophan zwitterion <=> indole + L-serine  (intracellular)
   Genes: Pmob_1208 or Pmob_1207 or MetaCyc_GH51_1242_MONOMER or MetaCyc_GH51_1241_MONOMER

25. Phosphoenolpyruvate:D-erythrose-4-phosphate C-(1-carboxyvinyl)transferase (phosphate hydrolysing, 2-carboxy-2-oxoethyl-forming) (MNXR1486_i), EC 2.5.1.54, 4.1.2.15
   H2O + D-erythrose 4-phosphate(2-) + phosphoenolpyruvate <=> 7-phospho-2-dehydro-3-deoxy-D-arabino-heptonate + phosphate  (intracellular)
   Genes: Pmob_1204 or MetaCyc_GH51_1238_MONOMER

26. 2-Dehydro-3-deoxy-D-arabino-heptonate 7-phosphate phosphate-lyase (cyclyzing) (MNXR1594_i), EC 4.2.3.4, 4.6.1.3
   (-)-3-dehydroquinate + phosphate <=> 7-phospho-2-dehydro-3-deoxy-D-arabino-heptonate  (intracellular)
   Genes: Pmob_1199 or MetaCyc_GH51_1233_MONOMER

27. N-(5-Phospho-D-ribosyl)anthranilate:pyrophosphate phosphoribosyl-transferase (MNXR55047_i), EC 2.4.2.18
   anthranilate + 5-phosphoribosyl diphosphate <=> diphosphate(3-) + N-(5-phosphonato-beta-D-ribosyl)anthranilate  (intracellular)
   Genes: Pmob_1211 or MetaCyc_GH51_1245_MONOMER

28. N-(5-Phospho-beta-D-ribosyl)anthranilate ketol-isomerase (MNXR4422_i), EC 5.3.1.24
   N-(5-phosphonato-beta-D-ribosyl)anthranilate <=> 1-(2-carboxylatophenylamino)-1-deoxy-D-ribulose 5-phosphate(3-)  (intracellular)
   Genes: Pmob_1209 or MetaCyc_GH51_1243_MONOMER

29. 3-Dehydroquinate hydro-lyase (MNXR55233_i), EC 4.2.1.10
   H2O + 3-Dehydroshikimate <=> (-)-3-dehydroquinate  (intracellular)
   Genes: Pmob_1198 or MetaCyc_GH51_1232_MONOMER